Path2Models BMID000000140404: Metabolism of xenobiotics by cytochrome P450
Organism: Rattus norvegicus
72 reactions and 92 genes.
The model assigns no subsystems; reactions are grouped by the KEGG pathway of their KEGG reaction, so a group may be only a fragment of its pathway. Arrows are two-way because the pipeline did not curate directions.

- H(+) + bromide + S-(Formylmethyl)glutathione <=> glutathione + 2-Bromoacetaldehyde in the intracellular. 2-bromoacetaldehyde:glutathione S-(formylmethyl)transferase (EC 2.5.1.18), encoded by Gsto2 or 100912430 or Gsto1 or Mgst1 or Gsta1 or Gsta2 or Gstm1 or Gstm2 or Gstp1 or Gstt1 or Mgst3 or Gstt2 or Mgst2 or Gstk1 or Gsta4 or Gsto2 or Gsta3l1 or Gsta5 or Gsta3 or Gstm6 or Gstm4 or Gsta6 or Gstm3 or Gstm5 or Gstm7.
- H(+) + H2O + NADP(+) + 2-Bromoacetaldehyde + bromide <=> H(+) + dioxygen + NADPH + 1,2-dibromoethane in the intracellular. 1,2-dibromoethane,NADPH:oxygen oxidoreductase (RH-hydroxylating or -epoxidizing) (EC 1.14.14.1), encoded by Cyp2e1.
- 2 H(+) + 2 bromide + Glutathione episulfonium ion <=> H(+) + glutathione + 1,2-dibromoethane in the intracellular. 1,2-dibromoethane:glutathione ethylenetransferase (episulfonium-forming) (EC 2.5.1.18), encoded by Gsto2 or 100912430 or Gsto1 or Mgst1 or Gsta1 or Gsta2 or Gstm1 or Gstm2 or Gstp1 or Gstt1 or Mgst3 or Gstt2 or Mgst2 or Gstk1 or Gsta4 or Gsto2 or Gsta3l1 or Gsta5 or Gsta3 or Gstm6 or Gstm4 or Gsta6 or Gstm3 or Gstm5 or Gstm7.
- H(+) + Cl(-) + DCVG <=> trichloroethene + glutathione in the intracellular. trichloroethene:glutathione S-(1,2-dichlorovinyl)transferase (EC 2.5.1.18), encoded by Gsto2 or 100912430 or Gsto1 or Mgst1 or Gsta1 or Gsta2 or Gstm1 or Gstm2 or Gstp1 or Gstt1 or Mgst3 or Gstt2 or Mgst2 or Gstk1 or Gsta4 or Gsto2 or Gsta3l1 or Gsta5 or Gsta3 or Gstm6 or Gstm4 or Gsta6 or Gstm3 or Gstm5 or Gstm7.
- H2O + NADP(+) + trichloroacetaldehyde <=> H(+) + trichloroethene + dioxygen + NADPH in the intracellular. trichloroethene, NADPH:oxygen oxidoreductase (RH-hydroxylating or -epoxidizing) (EC 1.14.14.1), encoded by 100909962 or Cyp2b1 or Cyp2e1 or Cyp2b3 or Cyp2b21 or Cyp2b12 or Cyp2b2 or Cyp2f4.
- H2O + trichloroepoxyethane + NADP(+) <=> H(+) + trichloroethene + dioxygen + NADPH in the intracellular. trichloroethene, NADPH:oxygen oxidoreductase (RH-hydroxylating or -epoxidizing) (EC 1.14.13.25, 1.14.14.1), encoded by 100909962 or Cyp2b1 or Cyp2e1 or Cyp2b3 or Cyp2b21 or Cyp2b12 or Cyp2b2 or Cyp2f4.
- 2 H(+) + H2O + trichloroacetate + NADP(+) <=> 2,2,2-trichloroethanol + dioxygen + NADPH in the intracellular. Trichloroethanol, NADPH:oxygen oxidoreductase (RH-hydroxylating or -epoxidizing) (EC 1.14.14.1), encoded by 100909962 or Cyp2b1 or Cyp2e1 or Cyp2b3 or Cyp2b21 or Cyp2b12 or Cyp2b2 or Cyp2f4.
- H(+) + UDP + Urochloralic acid <=> 2,2,2-trichloroethanol + UDP-alpha-D-glucuronate(3-) in the intracellular. UDP-glucuronate beta-D-glucuronosyltransferase (EC 2.4.1.17), encoded by Ugt1a6a or Ugt1a7c or Ugt1a1 or Ugt2b or Ugt2b15 or Ugt2b1 or Ugt2b7 or Ugt2a3 or Ugt2b37 or Ugt1a8 or Ugt2b34 or Ugt1a2 or Ugt1a3 or Ugt1a9 or Ugt2b34l1 or Ugt1a5 or Ugt2a1 or Ugt2b35.
- H2O + 2,2,2-trichloroethanol + NAD(+) <=> H(+) + NADH(2-) + chloral hydrate in the intracellular. trichloroethanol:NAD+ oxidoreductase (EC 1.1.1.1), encoded by Adh5 or Adh7 or Adh1c or Adh4 or Adh6.
- H(+) + H(+) + NADH(2-) + trichloroacetate <=> chloral hydrate + NAD(+) in the intracellular. Chloral:NAD(P)+ oxidoreductase (EC 1.2.1.5), encoded by Aldh3a1 or Aldh1a3 or Aldh3b1 or Aldh3b3.
- H(+) + 4-(Methylnitrosamino)-1-(3-pyridyl)-1-butanol glucuronide + UDP <=> 4-(Methylnitrosamino)-1-(3-pyridyl)-1-butanol + UDP-alpha-D-glucuronate(3-) in the intracellular. R09426 (EC 2.4.1.17), encoded by Ugt1a6a or Ugt1a7c or Ugt1a1 or Ugt2b or Ugt2b15 or Ugt2b1 or Ugt2b7 or Ugt2a3 or Ugt2b37 or Ugt1a8 or Ugt2b34 or Ugt1a2 or Ugt1a3 or Ugt1a9 or Ugt2b34l1 or Ugt1a5 or Ugt2a1 or Ugt2b35.
- H(+) + 4-(N-nitrosomethylamino)-1-(3-pyridyl)butan-1-one + NADPH <=> 4-(Methylnitrosamino)-1-(3-pyridyl)-1-butanol + NADP(+) in the intracellular. carbonyl reductase (EC 1.1.1.146, 1.1.1.184, 1.3.1.20), encoded by Hsd11b1 or Cbr1 or Cbr3 or Cbr2.
- UDP + NNAL-N-glucuronide <=> 4-(Methylnitrosamino)-1-(3-pyridyl)-1-butanol + UDP-alpha-D-glucuronate(3-) in the intracellular. R09427 (EC 2.4.1.17), encoded by Ugt1a6a or Ugt1a7c or Ugt1a1 or Ugt2b or Ugt2b15 or Ugt2b1 or Ugt2b7 or Ugt2a3 or Ugt2b37 or Ugt1a8 or Ugt2b34 or Ugt1a2 or Ugt1a3 or Ugt1a9 or Ugt2b34l1 or Ugt1a5 or Ugt2a1 or Ugt2b35.
- H2O + NADP(+) + 1-(Methylnitrosoamino)-4-(3-pyridinyl)-1,4-butanediol <=> H(+) + dioxygen + 4-(Methylnitrosamino)-1-(3-pyridyl)-1-butanol + NADPH in the intracellular. R09424, encoded by Cyp2a3 or Cyp2a1 or Cyp2a2.
- H(+) + dioxygen + 4-(Methylnitrosamino)-1-(3-pyridyl)-1-butanol + NADPH <=> alpha-[3-[(Hydroxymethyl)nitrosoamino]propyl]-3-pyridinemethanol + H2O + NADP(+) in the intracellular. R09425, encoded by Cyp2a3 or Cyp2a1 or Cyp2a2.
- H2O + NADP(+) + 1,1-Dichloroethylene epoxide <=> H(+) + dioxygen + 1,1-dichloroethene + NADPH in the intracellular. 1,1-dichloroethylene, NADPH:oxygen oxidoreductase (RH-hydroxylating or -epoxidizing) (EC 1.14.14.1), encoded by Cyp2e1 or Cyp2f4.
- H2O + NADP(+) + 2,2-Dichloroacetaldehyde <=> H(+) + dioxygen + 1,1-dichloroethene + NADPH in the intracellular. 1,1-dichloroethylene, NADPH:oxygen oxidoreductase (RH-hydroxylating or -epoxidizing) (EC 1.14.14.1), encoded by Cyp2e1 or Cyp2f4.
- H2O + NADP(+) + Chloroacetyl chloride <=> H(+) + dioxygen + 1,1-dichloroethene + NADPH in the intracellular. 1,1-dichloroethylene, NADPH:oxygen oxidoreductase (RH-hydroxylating or -epoxidizing) (EC 1.14.14.1), encoded by Cyp2e1 or Cyp2f4.
- H(+) + H2O + NADP(+) + 4-Bromophenol-2,3-epoxide <=> H(+) + dioxygen + NADPH + 4-Bromophenol in the intracellular. 4-bromophenol, NADPH:oxygen oxidoreductase (RH-hydroxylating or -epoxidizing) (EC 1.14.14.1), encoded by Cyp2e1.
- H2O + Bromobenzene-3,4-oxide + NADP(+) <=> H(+) + dioxygen + NADPH + bromobenzene in the intracellular. bromobenzene, NADPH:oxygen oxidoreductase (RH-hydroxylating or -epoxidizing) (EC 1.14.14.1), encoded by 100909962 or Cyp2b1 or Cyp2e1 or Cyp2b3 or Cyp2b21 or Cyp2b12 or Cyp2b2.
- H2O + Bromobenzene-2,3-oxide + NADP(+) <=> H(+) + dioxygen + NADPH + bromobenzene in the intracellular. bromobenzene, NADPH:oxygen oxidoreductase (RH-hydroxylating or -epoxidizing) (EC 1.14.14.1), encoded by 100909962 or Cyp2b1 or Cyp2e1 or Cyp2b3 or Cyp2b21 or Cyp2b12 or Cyp2b2.
- H2O + 1-Nitronaphthalene-5,6-oxide + NADP(+) <=> H(+) + dioxygen + 1-nitronaphthalene + NADPH in the intracellular. 1-nitronaphthalene, NADPH:oxygen oxidoreductase (RH-hydroxylating or -epoxidizing) (EC 1.14.14.1), encoded by 100909962 or Cyp1a1 or Cyp1a2 or Cyp2b1 or Cyp2e1 or Cyp2b3 or Cyp2b21 or Cyp2b12 or Cyp2b2 or Cyp2f4.
- H2O + NADP(+) + 1-Nitronaphthalene-7,8-oxide <=> H(+) + dioxygen + 1-nitronaphthalene + NADPH in the intracellular. 1-nitronaphthalene, NADPH:oxygen oxidoreductase (RH-hydroxylating or -epoxidizing) (EC 1.14.14.1), encoded by 100909962 or Cyp1a1 or Cyp1a2 or Cyp2b1 or Cyp2e1 or Cyp2b3 or Cyp2b21 or Cyp2b12 or Cyp2b2 or Cyp2f4.
- H(+) + aflatoxin B1 + dioxygen + NADPH <=> Aflatoxin M1 + H2O + NADP(+) in the intracellular. R09405 (EC 1.14.14.1), encoded by Cyp1a2.
- H(+) + Aflatoxin M1 + dioxygen + NADPH <=> Aflatoxin-M1-8,9-epoxide + H2O + NADP(+) in the intracellular. R09406 (EC 1.14.14.1), encoded by Cyp2a3 or Cyp2a1 or Cyp2a2.
- H(+) + aflatoxin B1 + dioxygen + NADPH <=> Aflatoxin Q1 + H2O + NADP(+) in the intracellular. R09404 (EC 1.14.14.1), encoded by Cyp3a23-3a1 or Cyp3a9 or Cyp3a18 or Cyp3a23-3a1 or Cyp3a2.
- H(+) + aflatoxin B1 + dioxygen + NADPH <=> Aflatoxin B1-endo-8,9-epoxide + H2O + NADP(+) in the intracellular. R09407 (EC 1.14.14.1), encoded by Cyp1a2.
- H2O + NADP(+) + aflatoxin B1 exo-8,9-epoxide <=> H(+) + aflatoxin B1 + dioxygen + NADPH in the intracellular. R09408 (EC 1.14.14.1), encoded by Cyp3a23-3a1 or Cyp3a9 or Cyp1a2 or Cyp2a3 or Cyp2a1 or Cyp2a2 or Cyp3a18 or Cyp3a23-3a1 or Cyp3a2.
- H(+) + dioxygen + Benzo[a]pyrene-7,8-diol + NADPH <=> benzo[a]pyrene diol epoxide I + H2O + NADP(+) in the intracellular. benzo[a]pyrene-7,8-diol, NADPH:oxygen oxidoreductase (RH-hydroxylating or -epoxidizing) (EC 1.14.14.1), encoded by Cyp3a23-3a1 or Cyp3a9 or Cyp2c22 or Cyp2c13 or Cyp1a1 or Cyp2c12 or Cyp3a18 or Cyp1b1 or Cyp3a23-3a1 or Cyp3a2 or Cyp2c11 or Cyp2c7 or Cyp2c6 or Cyp2c24 or Cyp2c23.
- H(+) + dioxygen + NADPH + 9-Hydroxybenzo[a]pyrene <=> 9-Hydroxybenzo[a]pyrene-4,5-oxide + H2O + NADP(+) in the intracellular. 9-hydroxybenzo[a]pyrene, NADPH:oxygen oxidoreductase (RH-hydroxylating or -epoxidizing) (EC 1.14.14.1), encoded by Cyp3a23-3a1 or Cyp3a9 or Cyp2c22 or Cyp2c13 or Cyp1a1 or Cyp2c12 or Cyp3a18 or Cyp1b1 or Cyp3a23-3a1 or Cyp3a2 or Cyp2c11 or Cyp2c7 or Cyp2c6 or Cyp2c24 or Cyp2c23.
- H2O + NADP(+) + Benzo[a]pyrene-9,10-oxide <=> H(+) + benzo[a]pyrene + dioxygen + NADPH in the intracellular. Benzpyrene, NADPH:oxygen oxidoreductase (RH-hydroxylating or -epoxidizing) (EC 1.14.14.1), encoded by Cyp3a23-3a1 or Cyp3a9 or Cyp2c22 or Cyp2c13 or Cyp1a1 or Cyp2c12 or Cyp3a18 or Cyp1b1 or Cyp3a23-3a1 or Cyp3a2 or Cyp2c11 or Cyp2c7 or Cyp2c6 or Cyp2c24 or Cyp2c23.
- H2O + NADP(+) + Benzo[a]pyrene-7,8-oxide <=> H(+) + benzo[a]pyrene + dioxygen + NADPH in the intracellular. Benzpyrene,NADPH:oxygen oxidoreductase (RH-hydroxylating or -epoxidizing) (EC 1.14.14.1), encoded by Cyp3a23-3a1 or Cyp3a9 or Cyp2c22 or Cyp2c13 or Cyp1a1 or Cyp2c12 or Cyp3a18 or Cyp1b1 or Cyp3a23-3a1 or Cyp3a2 or Cyp2c11 or Cyp2c7 or Cyp2c6 or Cyp2c24 or Cyp2c23.
- H2O + NADP(+) + Benzo[a]pyrene-4,5-oxide <=> H(+) + benzo[a]pyrene + dioxygen + NADPH in the intracellular. Benzpyrene,NADPH:oxygen oxidoreductase (RH-hydroxylating or -epoxidizing) (EC 1.14.14.1), encoded by Cyp3a23-3a1 or Cyp3a9 or Cyp2c22 or Cyp2c13 or Cyp1a1 or Cyp2c12 or Cyp3a18 or Cyp1b1 or Cyp3a23-3a1 or Cyp3a2 or Cyp2c11 or Cyp2c7 or Cyp2c6 or Cyp2c24 or Cyp2c23.
- H2O + NADP(+) + 1a,11b-Dihydro-4,9-dimethylbenz[a]anthra[3,4-b]oxirene <=> H(+) + dioxygen + NADPH + 7,12-dimethyltetraphene in the intracellular. R09416 (EC 1.14.14.1), encoded by Cyp1b1.
- H(+) + dioxygen + NADPH + 7,12-dimethyltetraphene <=> 7-Hydroxymethyl-12-methylbenz[a]anthracene + H2O + NADP(+) in the intracellular. R09441 (EC 1.14.14.1), encoded by 100909962 or Cyp1a1 or Cyp2b1 or Cyp2b3 or Cyp2b21 or Cyp2b12 or Cyp2b2.
- H(+) + 7-Hydroxymethyl-12-methylbenz[a]anthracene sulfate + adenosine 3',5'-bisphosphate <=> 7-Hydroxymethyl-12-methylbenz[a]anthracene + 3'-phosphoadenosine-5'-phosphosulfate in the intracellular. 3'-phosphoadenylyl-sulfate:7-hydroxymethyl-12-methylbenz[a]anthracene sulfotransferase (EC 2.8.2.14), encoded by Sult2a1.
- H(+) + dioxygen + NADPH + 7,12-dimethyltetraphene <=> 7,12-Dimethylbenz[a]anthracene 5,6-oxide + H2O + NADP(+) in the intracellular. R09442 (EC 1.14.14.1), encoded by Cyp1a1 or Cyp1b1.
- 7,12-Dimethylbenz[a]anthracene 5,6-oxide + H2O <=> trans-5,6-Dihydro-5,6-dihydroxy-7,12-dimethylbenz[a]anthracene in the intracellular. microsomal epoxide hydrolase (EC 3.3.2.9), encoded by Ephx1.
- H(+) + trans-3,4-Dihydro-3,4-dihydroxy-7,12-dimethylbenz[a]anthracene + dioxygen + NADPH <=> (1aalpha,2beta,3alpha,11calpha)-1a,2,3,11c-Tetrahydro-6,11-dimethylbenzo[6,7]phenanthro[3,4-b]oxirene-2,3-diol + H2O + NADP(+) in the intracellular. R09418 (EC 1.14.14.1), encoded by Cyp1a1 or Cyp1b1.
- H(+) + NADPH + naphthalene-1,2-diol <=> (1R,2S)-1,2-dihydronaphthalene-1,2-diol + NADP(+) in the intracellular. 1,2-Dihydronaphthalene-1,2-diol dehydrogenase (EC 1.3.1.20), encoded by Dhdh.
- H2O + (1R,2S)-naphthalene 1,2-oxide <=> (1R,2S)-1,2-dihydronaphthalene-1,2-diol in the intracellular. (1R,2S)-naphthalene 1,2-oxide hydrolase (EC 3.3.2.9), encoded by Ephx1.
- H2O + (1S,2R)-Naphthalene 1,2-oxide <=> (1R,2S)-1,2-dihydronaphthalene-1,2-diol in the intracellular. (1S,2R)-naphthalene 1,2-oxide hydrolase (EC 3.3.2.9), encoded by Ephx1.
- H2O + (1R,2S)-naphthalene 1,2-oxide + NADP(+) <=> H(+) + naphthalene + dioxygen + NADPH in the intracellular. naphthalene, NADPH:oxygen oxidoreductase (RH-hydroxylating or -epoxidizing) (EC 1.14.14.1), encoded by 100909962 or Cyp1a1 or Cyp1a2 or Cyp2b1 or Cyp2e1 or Cyp2b3 or Cyp2b21 or Cyp2b12 or Cyp2s1 or Cyp2b2 or Cyp2f4.
- H2O + (1S,2R)-Naphthalene 1,2-oxide + NADP(+) <=> H(+) + naphthalene + dioxygen + NADPH in the intracellular. Naphthalene, NADPH:oxygen oxidoreductase (RH-hydroxylating or -epoxidizing) (EC 1.14.14.1), encoded by 100909962 or Cyp1a1 or Cyp1a2 or Cyp2b1 or Cyp2e1 or Cyp2b3 or Cyp2b21 or Cyp2b12 or Cyp2s1 or Cyp2b2 or Cyp2f4.
- H(+) + dioxygen + 4-(N-nitrosomethylamino)-1-(3-pyridyl)butan-1-one + NADPH <=> 4-[(Hydroxymethyl)nitrosoamino]-1-(3-pyridinyl)-1-butanone + H2O + NADP(+) in the intracellular. R09421 (EC 1.14.14.1), encoded by Cyp2d4 or Cyp2a3 or Cyp2d3 or Cyp2a1 or Cyp2a2 or Cyp2d2 or Cyp2e1 or Cyp2d1 or Cyp2d5.
- H(+) + dioxygen + 4-(N-nitrosomethylamino)-1-(3-pyridyl)butan-1-one + NADPH <=> 4-Hydroxy-4-(methylnitrosoamino)-1-(3-pyridinyl)-1-butanone + H2O + NADP(+) in the intracellular. R09423, encoded by Cyp2d4 or Cyp2a3 or Cyp2d3 or Cyp2a1 or Cyp2a2 or Cyp2d2 or Cyp2e1 or Cyp2d1 or Cyp2d5.
- Bromobenzene-2,3-oxide + glutathione <=> 2,3-Dihydro-2-S-glutathionyl-3-hydroxy bromobenzene in the intracellular. 2,3-dihydro-2-S-glutathionyl-3-hydroxy bromobenzene glutathione-lyase (epoxide-forming) (EC 2.5.1.18), encoded by Gsto2 or 100912430 or Gsto1 or Mgst1 or Gsta1 or Gsta2 or Gstm1 or Gstm2 or Gstp1 or Gstt1 or Mgst3 or Gstt2 or Mgst2 or Gstk1 or Gsta4 or Gsto2 or Gsta3l1 or Gsta5 or Gsta3 or Gstm6 or Gstm4 or Gsta6 or Gstm3 or Gstm5 or Gstm7.
- H(+) + Cl(-) + 2-(S-Glutathionyl)acetyl chloride <=> glutathione + 1,1-Dichloroethylene epoxide in the intracellular. 1,1-dichloroethylene-epoxide:glutathione S-(chloroepoxyethyl)transferase [2-(S-glutathionyl)acetyl-chloride-forming] (EC 2.5.1.18), encoded by Gsto2 or 100912430 or Gsto1 or Mgst1 or Gsta1 or Gsta2 or Gstm1 or Gstm2 or Gstp1 or Gstt1 or Mgst3 or Gstt2 or Mgst2 or Gstk1 or Gsta4 or Gsto2 or Gsta3l1 or Gsta5 or Gsta3 or Gstm6 or Gstm4 or Gsta6 or Gstm3 or Gstm5 or Gstm7.
- 2,2-Dichloroacetaldehyde + glutathione <=> S-(2,2-Dichloro-1-hydroxy)ethyl glutathione in the intracellular. S-(2,2-dichloro-1-hydroxy)ethyl-glutathione 2,2-dichloroacetaldehyde-lyase (glutathione-forming) (EC 2.5.1.18), encoded by Gsto2 or 100912430 or Gsto1 or Mgst1 or Gsta1 or Gsta2 or Gstm1 or Gstm2 or Gstp1 or Gstt1 or Mgst3 or Gstt2 or Mgst2 or Gstk1 or Gsta4 or Gsto2 or Gsta3l1 or Gsta5 or Gsta3 or Gstm6 or Gstm4 or Gsta6 or Gstm3 or Gstm5 or Gstm7.
- H(+) + Cl(-) + S-(2-Chloroacetyl)glutathione <=> Chloroacetyl chloride + glutathione in the intracellular. chloroacetyl-chloride:glutathione S-chloroacetyltransferase (EC 2.5.1.18), encoded by Gsto2 or 100912430 or Gsto1 or Mgst1 or Gsta1 or Gsta2 or Gstm1 or Gstm2 or Gstp1 or Gstt1 or Mgst3 or Gstt2 or Mgst2 or Gstk1 or Gsta4 or Gsto2 or Gsta3l1 or Gsta5 or Gsta3 or Gstm6 or Gstm4 or Gsta6 or Gstm3 or Gstm5 or Gstm7.
- H(+) + Cl(-) + 2-(S-Glutathionyl)acetyl glutathione <=> glutathione + 2-(S-Glutathionyl)acetyl chloride in the intracellular. 2-(S-glutathionyl)acetyl-chloride:glutathione 2-(S-glutathionyl)acetyltransferase (EC 2.5.1.18), encoded by Gsto2 or 100912430 or Gsto1 or Mgst1 or Gsta1 or Gsta2 or Gstm1 or Gstm2 or Gstp1 or Gstt1 or Mgst3 or Gstt2 or Mgst2 or Gstk1 or Gsta4 or Gsto2 or Gsta3l1 or Gsta5 or Gsta3 or Gstm6 or Gstm4 or Gsta6 or Gstm3 or Gstm5 or Gstm7.
- Bromobenzene-3,4-oxide + glutathione <=> 3,4-Dihydro-3-hydroxy-4-S-glutathionyl bromobenzene in the intracellular. 3,4-dihydro-3-hydroxy-4-S-glutathionyl bromobenzene glutathione-lyase (epoxide-forming) (EC 2.5.1.18), encoded by Gsto2 or 100912430 or Gsto1 or Mgst1 or Gsta1 or Gsta2 or Gstm1 or Gstm2 or Gstp1 or Gstt1 or Mgst3 or Gstt2 or Mgst2 or Gstk1 or Gsta4 or Gsto2 or Gsta3l1 or Gsta5 or Gsta3 or Gstm6 or Gstm4 or Gsta6 or Gstm3 or Gstm5 or Gstm7.
- 1-Nitronaphthalene-7,8-oxide + glutathione <=> 1-Nitro-7-glutathionyl-8-hydroxy-7,8-dihydronaphthalene in the intracellular. 1-nitro-7-glutathionyl-8-hydroxy-7,8-dihydronaphthalene glutathione-lyase (epoxide-forming) (EC 2.5.1.18), encoded by Gsto2 or 100912430 or Gsto1 or Mgst1 or Gsta1 or Gsta2 or Gstm1 or Gstm2 or Gstp1 or Gstt1 or Mgst3 or Gstt2 or Mgst2 or Gstk1 or Gsta4 or Gsto2 or Gsta3l1 or Gsta5 or Gsta3 or Gstm6 or Gstm4 or Gsta6 or Gstm3 or Gstm5 or Gstm7.
- 1-Nitronaphthalene-7,8-oxide + glutathione <=> 1-Nitro-7-hydroxy-8-glutathionyl-7,8-dihydronaphthalene in the intracellular. 1-nitro-7-hydroxy-8-glutathionyl-7,8-dihydronaphthalene glutathione-lyase (epoxide-forming) (EC 2.5.1.18), encoded by Gsto2 or 100912430 or Gsto1 or Mgst1 or Gsta1 or Gsta2 or Gstm1 or Gstm2 or Gstp1 or Gstt1 or Mgst3 or Gstt2 or Mgst2 or Gstk1 or Gsta4 or Gsto2 or Gsta3l1 or Gsta5 or Gsta3 or Gstm6 or Gstm4 or Gsta6 or Gstm3 or Gstm5 or Gstm7.
- 1-Nitronaphthalene-5,6-oxide + glutathione <=> 1-Nitro-5-hydroxy-6-glutathionyl-5,6-dihydronaphthalene in the intracellular. 1-nitro-5-hydroxy-6-glutathionyl-5,6-dihydronaphthalene glutathione-lyase (epoxide-forming) (EC 2.5.1.18), encoded by Gsto2 or 100912430 or Gsto1 or Mgst1 or Gsta1 or Gsta2 or Gstm1 or Gstm2 or Gstp1 or Gstt1 or Mgst3 or Gstt2 or Mgst2 or Gstk1 or Gsta4 or Gsto2 or Gsta3l1 or Gsta5 or Gsta3 or Gstm6 or Gstm4 or Gsta6 or Gstm3 or Gstm5 or Gstm7.
- 1-Nitronaphthalene-5,6-oxide + glutathione <=> 1-Nitro-5-glutathionyl-6-hydroxy-5,6-dihydronaphthalene in the intracellular. 1-nitro-5-glutathionyl-6-hydroxy-5,6-dihydronaphthalene glutathione-lyase (epoxide-forming) (EC 2.5.1.18), encoded by Gsto2 or 100912430 or Gsto1 or Mgst1 or Gsta1 or Gsta2 or Gstm1 or Gstm2 or Gstp1 or Gstt1 or Mgst3 or Gstt2 or Mgst2 or Gstk1 or Gsta4 or Gsto2 or Gsta3l1 or Gsta5 or Gsta3 or Gstm6 or Gstm4 or Gsta6 or Gstm3 or Gstm5 or Gstm7.
- glutathione + aflatoxin B1 exo-8,9-epoxide <=> Aflatoxin B1exo-8,9-epoxide-GSH in the intracellular. glutathione-S-transferase (EC 2.5.1.18), encoded by Gsto2 or 100912430 or Gsto1 or Mgst1 or Gsta1 or Gsta2 or Gstm1 or Gstm2 or Gstp1 or Gstt1 or Mgst3 or Gstt2 or Mgst2 or Gstk1 or Gsta4 or Gsto2 or Gsta3l1 or Gsta5 or Gsta3 or Gstm6 or Gstm4 or Gsta6 or Gstm3 or Gstm5 or Gstm7.
- H2O + 7,8-Dihydro-7-hydroxy-8-S-glutathionyl-benzo[a]pyrene <=> Benzo[a]pyrene-7,8-diol + glutathione in the intracellular. 7,8-dihydro-7-hydroxy-8-S-glutathionyl-benzo[a]pyrene hydrolase (EC 2.5.1.18), encoded by Gsto2 or 100912430 or Gsto1 or Mgst1 or Gsta1 or Gsta2 or Gstm1 or Gstm2 or Gstp1 or Gstt1 or Mgst3 or Gstt2 or Mgst2 or Gstk1 or Gsta4 or Gsto2 or Gsta3l1 or Gsta5 or Gsta3 or Gstm6 or Gstm4 or Gsta6 or Gstm3 or Gstm5 or Gstm7.
- H2O + Benzo[a]pyrene-7,8-oxide <=> Benzo[a]pyrene-7,8-diol in the intracellular. benzo[a]pyrene-7,8-oxide hydrolase (EC 3.3.2.9), encoded by Ephx1.
- glutathione + Benzo[a]pyrene-4,5-oxide <=> 4,5-Dihydro-4-hydroxy-5-S-glutathionyl-benzo[a]pyrene in the intracellular. 4,5-dihydro-4-hydroxy-5-S-glutathionyl-benzo[a]pyrene glutathione-lyase (epoxide-forming) (EC 2.5.1.18), encoded by Gsto2 or 100912430 or Gsto1 or Mgst1 or Gsta1 or Gsta2 or Gstm1 or Gstm2 or Gstp1 or Gstt1 or Mgst3 or Gstt2 or Mgst2 or Gstk1 or Gsta4 or Gsto2 or Gsta3l1 or Gsta5 or Gsta3 or Gstm6 or Gstm4 or Gsta6 or Gstm3 or Gstm5 or Gstm7.
- (1S,2R)-Naphthalene 1,2-oxide + glutathione <=> (1S)-Hydroxy-(2S)-glutathionyl-1,2-dihydronaphthalene in the intracellular. (1S)-hydroxy-(2S)-glutathionyl-1,2-dihydronaphthalene glutathione-lyase (epoxide-forming) (EC 2.5.1.18), encoded by Gsto2 or 100912430 or Gsto1 or Mgst1 or Gsta1 or Gsta2 or Gstm1 or Gstm2 or Gstp1 or Gstt1 or Mgst3 or Gstt2 or Mgst2 or Gstk1 or Gsta4 or Gsto2 or Gsta3l1 or Gsta5 or Gsta3 or Gstm6 or Gstm4 or Gsta6 or Gstm3 or Gstm5 or Gstm7.
- (1S,2R)-Naphthalene 1,2-oxide + glutathione <=> (1R)-Glutathionyl-(2R)-hydroxy-1,2-dihydronaphthalene in the intracellular. (1R)-glutathionyl-(2R)-hydroxy-1,2-dihydronaphthalene glutathione-lyase (epoxide-forming) (EC 2.5.1.18), encoded by Gsto2 or 100912430 or Gsto1 or Mgst1 or Gsta1 or Gsta2 or Gstm1 or Gstm2 or Gstp1 or Gstt1 or Mgst3 or Gstt2 or Mgst2 or Gstk1 or Gsta4 or Gsto2 or Gsta3l1 or Gsta5 or Gsta3 or Gstm6 or Gstm4 or Gsta6 or Gstm3 or Gstm5 or Gstm7.
- (1R,2S)-naphthalene 1,2-oxide + glutathione <=> (1R)-Hydroxy-(2R)-glutathionyl-1,2-dihydronaphthalene in the intracellular. (1R)-hydroxy-(2R)-glutathionyl-1,2-dihydronaphthalene glutathione-lyase (epoxide-forming) (EC 2.5.1.18), encoded by Gsto2 or 100912430 or Gsto1 or Mgst1 or Gsta1 or Gsta2 or Gstm1 or Gstm2 or Gstp1 or Gstt1 or Mgst3 or Gstt2 or Mgst2 or Gstk1 or Gsta4 or Gsto2 or Gsta3l1 or Gsta5 or Gsta3 or Gstm6 or Gstm4 or Gsta6 or Gstm3 or Gstm5 or Gstm7.
- H2O + Bromobenzene-3,4-oxide <=> Bromobenzene-3,4-dihydrodiol in the intracellular. bromobenzene-3,4-oxide hydrolase (EC 3.3.2.9), encoded by Ephx1.
- H2O + Bromobenzene-2,3-oxide <=> Bromobenzene-2,3-dihydrodiol in the intracellular. bromobenzene-2,3-oxide hydrolase (EC 3.3.2.9), encoded by Ephx1.
- H2O + 1-Nitronaphthalene-5,6-oxide <=> 1-Nitro-5,6-dihydroxy-dihydronaphthalene in the intracellular. 1-nitronaphthalene-5,6-oxide hydrolase (EC 3.3.2.9), encoded by Ephx1.
- H2O + aflatoxin B1 exo-8,9-epoxide <=> aflatoxin B1 8,9-dihydrodiol in the intracellular. epoxide hydrolase (EC 3.3.2.9), encoded by Ephx1.
- Aflatoxin B1 dialdehyde <=> 1,2,3,4-Tetrahydro-alpha,7-dihydroxy-beta-(hydroxymethyl)-9-methoxy-3,4-dioxocyclopenta[c][1]benzopyran-6-propanal in the intracellular. R09412, encoded by Akr7a2 or Akr7a3.
- 6-[2,3-Dihydroxy-1-(hydroxymethyl)propyl]-1,2-dihydro-7-hydroxy-9-methoxy-cyclopenta[c][1]benzopyran-3,4-dione <=> 1,2,3,4-Tetrahydro-alpha,7-dihydroxy-beta-(hydroxymethyl)-9-methoxy-3,4-dioxocyclopenta[c][1]benzopyran-6-propanal in the intracellular. R09414, encoded by Akr7a2 or Akr7a3.
- Aflatoxin B1 dialdehyde <=> alpha-(1,2-Dihydroxyethyl)-1,2,3,4-tetrahydro-7-hydroxy-9-methoxy-3,4-dioxocyclopenta[c][1]benzopyran-6-acetaldehyde in the intracellular. R09413, encoded by Akr7a2 or Akr7a3.
- 6-[2,3-Dihydroxy-1-(hydroxymethyl)propyl]-1,2-dihydro-7-hydroxy-9-methoxy-cyclopenta[c][1]benzopyran-3,4-dione <=> alpha-(1,2-Dihydroxyethyl)-1,2,3,4-tetrahydro-7-hydroxy-9-methoxy-3,4-dioxocyclopenta[c][1]benzopyran-6-acetaldehyde in the intracellular. R09415, encoded by Akr7a2 or Akr7a3.
- H2O + 1a,11b-Dihydro-4,9-dimethylbenz[a]anthra[3,4-b]oxirene <=> trans-3,4-Dihydro-3,4-dihydroxy-7,12-dimethylbenz[a]anthracene in the intracellular. microsomal epoxide hydrolase (EC 3.3.2.9), encoded by Ephx1.

Genes: 100909962, Cyp2b1, Cyp2e1, Cyp2b3, Cyp2b21, Cyp2b12, Cyp2b2, Cyp2f4, Gsto2, 100912430, Gsto1, Mgst1, Gsta1, Gsta2, Gstm1, Gstm2, Gstp1, Gstt1, Mgst3, Gstt2, Mgst2, Gstk1, Gsta4, Gsta3l1, Gsta5, Gsta3, Gstm6, Gstm4, Gsta6, Gstm3, Gstm5, Gstm7, Ugt1a6a, Ugt1a7c, Ugt1a1, Ugt2b, Ugt2b15, Ugt2b1, Ugt2b7, Ugt2a3, Ugt2b37, Ugt1a8, Ugt2b34, Ugt1a2, Ugt1a3, Ugt1a9, Ugt2b34l1, Ugt1a5, Ugt2a1, Ugt2b35, Aldh3a1, Aldh1a3, Aldh3b1, Aldh3b3, Adh5, Adh7, Adh1c, Adh4, Adh6, Ephx1, Cyp1a1, Cyp1a2, Cyp3a23-3a1, Cyp3a9, Cyp3a18, Cyp3a2, Cyp2a3, Cyp2a1, Cyp2a2, Akr7a2, Akr7a3, Cyp2c22, Cyp2c13, Cyp2c12, Cyp1b1, Cyp2c11, Cyp2c7, Cyp2c6, Cyp2c24, Cyp2c23, Sult2a1, Dhdh, Cyp2s1, Hsd11b1, Cbr1, Cbr3, Cbr2, Cyp2d4, Cyp2d3, Cyp2d2, Cyp2d1, Cyp2d5